AGORA2 Escherichia coli 4 0522: Pyrimidine catabolism
Organism: Escherichia coli 4 0522
16 reactions and 20 genes.

reaction | equation | compartment | EC | gene rule | PMID
ATP:2-deoxy-5-hydroxymethylcytidine-5-diphosphate phosphotransferase | 2-Deoxy-5-hydroxymethylcytidine-5-diphosphate + ATP <=> 2-Deoxy-5-hydroxymethylcytidine-5-triphosphate + ADP | cytosol | - | WP_000963837.1 | -
Cytosine Deaminase | cytosine + Water + proton => Ammonium + uracil | cytosol | 3.5.4.1 | WP_001299008.1 or EC40522_RS23440 | -
Pyrimidine-Nucleoside Phosphorylase (Uracil) | hydrogenphosphate + Uridine <=> alpha-D-Ribose 1-phosphate + uracil | cytosol | 2.4.2.2, 2.4.2.3 | EC40522_RS01735 or WP_000045177.1 | -
dCTP aminohydrolase (dUMP-forming) | dCTP + 2 Water => dUMP + Ammonium + Diphosphate | cytosol | - | EC40522_RS19490 or WP_000553555.1 | -
5-Nucleotidase (dUMP) | dUMP + Water => Deoxyuridine + hydrogenphosphate | cytosol | 3.1.3.5, 3.1.3.89 | EC40522_RS24150 or EC40522_RS06105 | -
Dihydropyrimidinase (5, 6-Dihydrouracil) | 5,6-dihydrouracil + Water => N-carbamoyl-beta-alaninate + proton | cytosol | 3.5.2.2 | EC40522_RS24760 | -
Dihydropyrimidinase (Dihydrothymine) | 5,6-dihydrothymine + Water => 3-Ureidoisobutyrate + proton | cytosol | 3.5.2.2 | EC40522_RS24760 | -
DUTP Diphosphatase | dUTP + Water => dUMP + proton + Diphosphate | cytosol | 3.6.1.-, 3.6.1.23, 3.6.1.9 | (WP_000976070.1 or WP_000640905.1 or EC40522_RS00665 or EC40522_RS26025) or (EC40522_RS03780 or WP_000892317.1 or WP_001305111.1) | -
5-Methylcytosine aminohydrolase | 5-Methylcytosine + Water + proton => Ammonium + Thymine | cytosol | 3.5.4.1 | EC40522_RS23440 or WP_001299008.1 | -
Thymidine Phosphorylase | hydrogenphosphate + Thymidine <=> 2-Deoxy-D-ribose 1-phosphate + Thymine | cytosol | 2.4.2.2, 2.4.2.4 | EC40522_RS21530 or WP_000477811.1 | -
5-Nucleotidase (UMP) | Water + UMP => hydrogenphosphate + Uridine | cytosol | 3.1.3.5 | EC40522_RS24150 | -
5-Nucleotidase (dCMP) | dCMP + Water => Deoxycytidine + hydrogenphosphate | cytosol | 3.1.3.5, 3.1.3.89 | EC40522_RS24150 | -
Deoxycytidine Deaminase | Deoxycytidine + Water + proton => Deoxyuridine + Ammonium | cytosol | 3.5.4.5 | (EC40522_RS19490 or WP_000553555.1) or EC40522_RS14385 | -
5-Nucleotidase (CMP) | CMP + Water => Cytidine + hydrogenphosphate | cytosol | 3.1.3.5, 3.1.3.91 | EC40522_RS24150 | -
Cytidine Deaminase | Cytidine + Water + proton => Ammonium + Uridine | cytosol | 3.5.4.5 | (WP_000553555.1 or EC40522_RS19490) or EC40522_RS14385 | -
5-Nucleotidase (dTMP) | dTMP + Water => hydrogenphosphate + Thymidine | cytosol | 3.1.3.35, 3.1.3.5, 3.1.3.89 | EC40522_RS24150 | -